Path2Models BMID000000141171: Biosynthesis of ansamycins
Organism: Treponema pallidum subsp. pertenue (strain CDC2)
1 reaction and 1 gene.
The model assigns no subsystems; reactions are grouped by the KEGG pathway of their KEGG reaction, so a group may be only a fragment of its pathway. Arrows are two-way because the pipeline did not curate directions.

1. sedoheptulose-7-phosphate:D-glyceraldehyde-3-phosphate glycolaldehydetransferase (MNXR60191_i), EC 2.2.1.-, 2.2.1.1
   sedoheptulose 7-phosphate(2-) + 1-deoxy-1-imino-D-erythrose 4-phosphate <-> 3-amino-3-deoxy-D-fructose 6-phosphate + D-ribose 5-phosphate  (intracellular)
   Genes: TPECDC2_0560
   KEGG R06590